Organism: Pseudomonas fluorescens
Category: Metabolite Pathway / Metabolic
Propagated by homology from SMP0653543

Summary:
The metabolism of 1-Acyl-sn-glycero-3-phosphoethanolamine compounds represents a tightly coordinated sequence of biosynthetic and degradative processes that connect lipid metabolism with central carbon pathways such as glycolysis. The pathway typically begins with the formation of glycerol 3-phosphate, generated through the NADPH-dependent reduction of dihydroxyacetone phosphate (DHAP) by glycerol-3-phosphate dehydrogenase, linking the lipid pathway to glycolytic intermediates. This glycerol 3-phosphate then serves as a foundational scaffold for phospholipid biosynthesis. In the first acylation step, glycerol-3-phosphate acyltransferase transfers an acyl group from a corresponding acyl-CoA (such as lauroyl-, myristoyl-, or palmitoyl-CoA) to the sn-1 position, producing a lysophosphatidic acid (LysoPA) species. A second acyl chain, typically unsaturated, is added at the sn-2 position by 1-acylglycerol-3-phosphate O-acyltransferase, forming a fully acylated phosphatidic acid (PA). This PA is then activated by CDP-diglyceride synthetase using cytidine triphosphate (CTP) to yield CDP-diacylglycerol (CDP-DG), a key intermediate in the biosynthesis of phospholipids. Through the action of phosphatidylserine synthase, L-serine is incorporated to form phosphatidylserine (PS), which is subsequently decarboxylated by phosphatidylserine decarboxylase to produce phosphatidylethanolamine (PE). This PE can then undergo N-acylation of its ethanolamine headgroup, catalyzed by phospholipase A1, which transfers an additional acyl group (often saturated) from an acyl-CoA to form 1-Acyl-sn-glycero-3-phosphoethanolamine (N-acyl-PE). At this point, the N-acyl-PE molecule may function as a membrane-associated signaling or structural lipid. However, it can also be routed back into central metabolism. Glycerophosphoryl diester phosphodiesterase hydrolyzes the compound to yield 1-acyl-sn-glycerol 3-phosphate, ethanolamine, and a proton. The liberated ethanolamine is further catabolized by ethanolamine ammonia-lyase, which converts it into acetaldehyde and ammonia. Acetaldehyde is then oxidized by acetaldehyde dehydrogenase in the presence of NAD⁺ and Coenzyme A to form acetyl-CoA, a core metabolic intermediate that feeds directly into the TCA cycle or glycolysis via the acetyl-CoA.

Pathway: 2-Acyl-sn-glycero-3-phosphoglycerol (N-C18:1) metabolism (SMP0680731)